Lactobacillus taiwanensis strain 601b (Tjmoutinho/Lactobacillus): Transport
Organism: Lactobacillus taiwanensis
96 reactions and 73 genes.
The model file names no subsystems; reactions are grouped by the subsystem or pathway that their identifiers have in BiGG, VMH, KEGG or MetaCyc, so a group may be only a fragment of its pathway.

reaction | equation | compartment | EC | gene rule | PMID
hydrogenase (ubiquinone-8: 2 protons) | 2 H+ [cytosol] + H2 [cytosol] + Ubiquinone-8 [cytosol] → 2 H+ [extracellular] + Ubiquinol-8 [cytosol] | several | 1.18.99.1 | 508451_._9_._peg_._460 | -
L-methionine R-oxide transport via ABC system | H2O [cytosol] + ATP [cytosol] + L-methionine R-oxide [extracellular] → ADP [cytosol] + Phosphate [cytosol] + H+ [cytosol] + L-methionine R-oxide [cytosol] | several | - | 508451_._9_._peg_._609 and 508451_._9_._peg_._611 | -
Lead (Pb+2) ABC transporter | H2O [cytosol] + ATP [cytosol] + Pb [cytosol] → ADP [cytosol] + Phosphate [cytosol] + H+ [cytosol] + Pb [extracellular] | several | - | 508451_._9_._peg_._432 | -
glycine transport in/out via proton symport | Glycine [extracellular] + H+ [extracellular] ⇌ Glycine [cytosol] + H+ [cytosol] | several | 2.A.3.1.- | 508451_._9_._peg_._1720 or 508451_._9_._peg_._864 | -
oligopeptide-transporting ATPase | H2O [cytosol] + ATP [cytosol] + L-alanylglycine [extracellular] → ADP [cytosol] + Phosphate [cytosol] + H+ [cytosol] + L-alanylglycine [cytosol] | several | 3.6.3.23, 3.A.1.5.- | (508451_._9_._peg_._1627 or 508451_._9_._peg_._2058) or (508451_._9_._peg_._1629 or 508451_._9_._peg_._2060) or (508451_._9_._peg_._1628 or 508451_._9_._peg_._2057) or (508451_._9_._peg_._1011 or 508451_._9_._peg_._1552 or 508451_._9_._peg_._1631 or 508451_._9_._peg_._2011 or 508451_._9_._peg_._2061 or 508451_._9_._peg_._2062) | -
Dipeptide transport via ABC system (ala-thr) | H2O [cytosol] + ATP [cytosol] + ala-L-Thr-L [extracellular] → ADP [cytosol] + Phosphate [cytosol] + H+ [cytosol] + ala-L-Thr-L [cytosol] | several | 3.A.1.5.- | (508451_._9_._peg_._1627 or 508451_._9_._peg_._2058) or (508451_._9_._peg_._1629 or 508451_._9_._peg_._2060) or (508451_._9_._peg_._1628 or 508451_._9_._peg_._2057) or (508451_._9_._peg_._1011 or 508451_._9_._peg_._1552 or 508451_._9_._peg_._1631 or 508451_._9_._peg_._2011 or 508451_._9_._peg_._2061 or 508451_._9_._peg_._2062) | -
Dipeptide transport via ABC system (ala-glu) | H2O [cytosol] + ATP [cytosol] + ala-L-glu-L [extracellular] → ADP [cytosol] + Phosphate [cytosol] + H+ [cytosol] + ala-L-glu-L [cytosol] | several | 3.A.1.5.- | (508451_._9_._peg_._1627 or 508451_._9_._peg_._2058) or (508451_._9_._peg_._1629 or 508451_._9_._peg_._2060) or (508451_._9_._peg_._1628 or 508451_._9_._peg_._2057) or (508451_._9_._peg_._1011 or 508451_._9_._peg_._1552 or 508451_._9_._peg_._1631 or 508451_._9_._peg_._2011 or 508451_._9_._peg_._2061 or 508451_._9_._peg_._2062) | -
salicin transport via PEP:Pyr PTS | Phosphoenolpyruvate [cytosol] + Salicin [extracellular] ⇌ Pyruvate [cytosol] + Salicin-6P [cytosol] | several | - | 508451_._9_._peg_._1378 | -
D-glucosamine transport via PEP:Pyr PTS | Phosphoenolpyruvate [cytosol] + GLUM [extracellular] ⇌ Pyruvate [cytosol] + D-Glucosamine phosphate [cytosol] | several | - | 508451_._9_._peg_._1378 | -
D-fructose transport via PEP:Pyr PTS | Phosphoenolpyruvate [cytosol] + D-Fructose [extracellular] ⇌ Pyruvate [cytosol] + D-fructose-1-phosphate [cytosol] | several | - | 508451_._9_._peg_._1378 and 508451_._9_._peg_._2214 and 508451_._9_._peg_._2214 and 508451_._9_._peg_._2214 | -
mannitol transport via PEP:Pyr PTS | Phosphoenolpyruvate [cytosol] + D-Mannitol [extracellular] ⇌ Pyruvate [cytosol] + D-mannitol-1-phosphate [cytosol] | several | - | 508451_._9_._peg_._1378 | -
maltose transport via PEP:Pyr PTS | Phosphoenolpyruvate [cytosol] + Maltose [extracellular] ⇌ Pyruvate [cytosol] + maltose-6-phosphate [cytosol] | several | - | 508451_._9_._peg_._1378 | -
sucrose transport via PEP:Pyr PTS | Phosphoenolpyruvate [cytosol] + Sucrose [extracellular] ⇌ Pyruvate [cytosol] + 6-Phosphosucrose [cytosol] | several | - | 508451_._9_._peg_._1378 and 508451_._9_._peg_._2156 and 508451_._9_._peg_._2156 | -
Galactitol transport via PEP:Pyr PTS | Phosphoenolpyruvate [cytosol] + Dulcose [extracellular] ⇌ Pyruvate [cytosol] + Galactitol 1-phosphate [cytosol] | several | - | 508451_._9_._peg_._1378 | -
N-Acetyl-D-glucosamine transport via PEP:Pyr PTS | Phosphoenolpyruvate [cytosol] + N-Acetyl-D-glucosamine [extracellular] ⇌ Pyruvate [cytosol] + N-Acetyl-D-glucosamine 6-phosphate [cytosol] | several | - | 508451_._9_._peg_._1378 | -
arbutin transport via PEP:Pyr PTS | Phosphoenolpyruvate [cytosol] + Ursin [extracellular] ⇌ Pyruvate [cytosol] + Arbutin-6P [cytosol] | several | - | 508451_._9_._peg_._1378 | -
Lactose transport via PEP:Pyr PTS | Phosphoenolpyruvate [cytosol] + LACT [extracellular] ⇌ Pyruvate [cytosol] + Lactose-6-phosphate [cytosol] | several | - | 508451_._9_._peg_._1493 or 508451_._9_._peg_._1493 | -
D-sorbitol transport via PEP:Pyr PTS | Phosphoenolpyruvate [cytosol] + Sorbitol [extracellular] ⇌ Pyruvate [cytosol] + Sorbitol 6-phosphate [cytosol] | several | - | 508451_._9_._peg_._1378 | -
D-mannose transport via PEP:Pyr PTS | Phosphoenolpyruvate [cytosol] + D-Mannose [extracellular] ⇌ Pyruvate [cytosol] + D-mannose-6-phosphate [cytosol] | several | - | 508451_._9_._peg_._2137 or (508451_._9_._peg_._1378 and 508451_._9_._peg_._2135 and 508451_._9_._peg_._2135 and 508451_._9_._peg_._2136) | -
D-glucose transport via PEP:Pyr PTS | D-Glucose [extracellular] + Phosphoenolpyruvate [cytosol] ⇌ Pyruvate [cytosol] + D-glucose-6-phosphate [cytosol] | several | - | 508451_._9_._peg_._1378 | -
trehalose transport via PEP:Pyr PTS | Phosphoenolpyruvate [cytosol] + TRHL [extracellular] ⇌ Pyruvate [cytosol] + Trehalose 6-phosphate [cytosol] | several | - | 508451_._9_._peg_._1378 and 508451_._9_._peg_._764 and 508451_._9_._peg_._764 | -
cellobiose transport via PEP:Pyr PTS | Phosphoenolpyruvate [cytosol] + CELB [extracellular] ⇌ Pyruvate [cytosol] + cellobiose 6-phoshate [cytosol] | several | - | ((508451_._9_._peg_._1610 or 508451_._9_._peg_._1618 or 508451_._9_._peg_._1797 or 508451_._9_._peg_._932) and (508451_._9_._peg_._1613 or 508451_._9_._peg_._1798)) or (508451_._9_._peg_._1611 or 508451_._9_._peg_._1795) | -
Cadmium-translocating P-type ATPase | H2O [cytosol] + ATP [cytosol] + Cd2+ [cytosol] → ADP [cytosol] + Phosphate [cytosol] + H+ [cytosol] + Cd2+ [extracellular] | several | 3.6.3.3, 3.6.3.46, 3.A.3.-.- | 508451_._9_._peg_._432 | -
ATP phosphohydrolase (glycerol-3-phosphate-importing) | H2O [cytosol] + ATP [cytosol] + Glycerol-3-phosphate [extracellular] → ADP [cytosol] + Phosphate [cytosol] + H+ [cytosol] + Glycerol-3-phosphate [cytosol] | several | 3.6.3.20, 7.6.2.j | 508451_._9_._peg_._1047 | -
H2Ot5 | H2O [cytosol] → H2O [extracellular] | several | - | - | -
oligopeptide-transporting ATPase | H2O [cytosol] + ATP [cytosol] + Cys-Gly [extracellular] → ADP [cytosol] + Phosphate [cytosol] + H+ [cytosol] + Cys-Gly [cytosol] | several | 3.6.3.23, 3.A.1.5.- | (508451_._9_._peg_._1627 or 508451_._9_._peg_._2058) or (508451_._9_._peg_._1629 or 508451_._9_._peg_._2060) or (508451_._9_._peg_._1628 or 508451_._9_._peg_._2057) or (508451_._9_._peg_._1011 or 508451_._9_._peg_._1552 or 508451_._9_._peg_._1631 or 508451_._9_._peg_._2011 or 508451_._9_._peg_._2061 or 508451_._9_._peg_._2062) | -
arginine/ornithine antiporter | L-Arginine [extracellular] + Ornithine [cytosol] ⇌ L-Arginine [cytosol] + Ornithine [extracellular] | several | - | 508451_._9_._peg_._743 or 508451_._9_._peg_._803 | -
oligopeptide-transporting ATPase | H2O [cytosol] + ATP [cytosol] + Gly-Met [extracellular] → ADP [cytosol] + Phosphate [cytosol] + H+ [cytosol] + Gly-Met [cytosol] | several | 3.6.3.23, 3.A.1.5.- | (508451_._9_._peg_._1627 or 508451_._9_._peg_._2058) or (508451_._9_._peg_._1629 or 508451_._9_._peg_._2060) or (508451_._9_._peg_._1628 or 508451_._9_._peg_._2057) or (508451_._9_._peg_._1011 or 508451_._9_._peg_._1552 or 508451_._9_._peg_._1631 or 508451_._9_._peg_._2011 or 508451_._9_._peg_._2061 or 508451_._9_._peg_._2062) | -
phosphate-transporting ATPase | H2O [cytosol] + ATP [cytosol] + Phosphate [extracellular] ⇌ ADP [cytosol] + 2 Phosphate [cytosol] + H+ [cytosol] | several | 3.6.3.27, 3.A.1.7.-, 7.3.2.1 | (508451_._9_._peg_._800 or 508451_._9_._peg_._801) and 508451_._9_._peg_._797 and 508451_._9_._peg_._798 and 508451_._9_._peg_._799 | -
nonpolar-amino-acid-transporting ATPase | H2O [cytosol] + ATP [cytosol] + L-Methionine [extracellular] → ADP [cytosol] + Phosphate [cytosol] + L-Methionine [cytosol] + H+ [cytosol] | several | 3.6.3.22 | 508451_._9_._peg_._609 and 508451_._9_._peg_._611 | -
cytochrome oxidase bo3 (ubiquinol-8: 2.5 protons) | 0.5 O2 [cytosol] + 2.5 H+ [cytosol] + Ubiquinol-8 [cytosol] → H2O [cytosol] + 2.5 H+ [extracellular] + Ubiquinone-8 [cytosol] | several | - | 508451_._9_._peg_._459 and 508451_._9_._peg_._460 | -
zinc transport via ABC system | H2O [cytosol] + ATP [cytosol] + Zn2+ [extracellular] → ADP [cytosol] + Phosphate [cytosol] + Zn2+ [cytosol] + H+ [cytosol] | several | 3.A.1.15.-, 7.2.2.s | 508451_._9_._peg_._2218 | -
oligopeptide-transporting ATPase | H2O [cytosol] + ATP [cytosol] + ala-L-asp-L [extracellular] → ADP [cytosol] + Phosphate [cytosol] + H+ [cytosol] + ala-L-asp-L [cytosol] | several | 3.6.3.23, 3.A.1.5.- | (508451_._9_._peg_._1627 or 508451_._9_._peg_._2058) or (508451_._9_._peg_._1629 or 508451_._9_._peg_._2060) or (508451_._9_._peg_._1628 or 508451_._9_._peg_._2057) or (508451_._9_._peg_._1011 or 508451_._9_._peg_._1552 or 508451_._9_._peg_._1631 or 508451_._9_._peg_._2011 or 508451_._9_._peg_._2061 or 508451_._9_._peg_._2062) | -
Gly-Phe ABC transporters | H2O [cytosol] + ATP [cytosol] + Gly-Phe [extracellular] → ADP [cytosol] + Phosphate [cytosol] + H+ [cytosol] + Gly-Phe [cytosol] | several | 3.A.1.5.- | (508451_._9_._peg_._1627 or 508451_._9_._peg_._2058) or (508451_._9_._peg_._1629 or 508451_._9_._peg_._2060) or (508451_._9_._peg_._1628 or 508451_._9_._peg_._2057) or (508451_._9_._peg_._1011 or 508451_._9_._peg_._1552 or 508451_._9_._peg_._1631 or 508451_._9_._peg_._2011 or 508451_._9_._peg_._2061 or 508451_._9_._peg_._2062) | -
D-serine transport via proton symport | H+ [extracellular] + D-Serine [extracellular] ⇌ H+ [cytosol] + D-Serine [cytosol] | several | 2.A.3.1.- | 508451_._9_._peg_._1720 or 508451_._9_._peg_._864 | -
4-aminobutyrate/glutamate antiport | L-Glutamate [extracellular] + GABA [cytosol] ⇌ L-Glutamate [cytosol] + GABA [extracellular] | several | - | 508451_._9_._peg_._228 | -
SERt2 | L-Serine [extracellular] + H+ [extracellular] ⇌ L-Serine [cytosol] + H+ [cytosol] | several | 2.A.42.-.- | 508451_._9_._peg_._1720 or 508451_._9_._peg_._864 | -
D-methionine transport via ABC system | H2O [cytosol] + ATP [cytosol] + D-Methionine [extracellular] → ADP [cytosol] + Phosphate [cytosol] + H+ [cytosol] + D-Methionine [cytosol] | several | 7.4.2.j | 508451_._9_._peg_._609 and 508451_._9_._peg_._611 | -
Butyro-betaine ABC transport | H2O [cytosol] + ATP [cytosol] + Butyro-betaine [extracellular] → ADP [cytosol] + Phosphate [cytosol] + H+ [cytosol] + Butyro-betaine [cytosol] | several | - | 508451_._9_._peg_._1993 and 508451_._9_._peg_._1994 and 508451_._9_._peg_._1994 | -
Gly-Cys ABC transporters | H2O [cytosol] + ATP [cytosol] + Gly-Cys [extracellular] → ADP [cytosol] + Phosphate [cytosol] + H+ [cytosol] + Gly-Cys [cytosol] | several | 3.A.1.5.- | (508451_._9_._peg_._1627 or 508451_._9_._peg_._2058) or (508451_._9_._peg_._1629 or 508451_._9_._peg_._2060) or (508451_._9_._peg_._1628 or 508451_._9_._peg_._2057) or (508451_._9_._peg_._1011 or 508451_._9_._peg_._1552 or 508451_._9_._peg_._1631 or 508451_._9_._peg_._2011 or 508451_._9_._peg_._2061 or 508451_._9_._peg_._2062) | -
Xanthine ion-coupled transport | H+ [extracellular] + XAN [extracellular] ⇌ H+ [cytosol] + XAN [cytosol] | several | 2.A.40.-.- | 508451_._9_._peg_._1568 | -
NADH dehydrogenase (ubiquinone-8 & 3.5 protons) | NADH [cytosol] + 4.5 H+ [cytosol] + Ubiquinone-8 [cytosol] ⇌ NAD [cytosol] + 3.5 H+ [extracellular] + Ubiquinol-8 [cytosol] | several | 1.6.5.3 | 508451_._9_._peg_._128 or 508451_._9_._peg_._1753 or 508451_._9_._peg_._1764 or 508451_._9_._peg_._1778 or 508451_._9_._peg_._1978 or 508451_._9_._peg_._1979 or 508451_._9_._peg_._1982 or 508451_._9_._peg_._2126 or 508451_._9_._peg_._310 or 508451_._9_._peg_._312 or 508451_._9_._peg_._415 | -
oligopeptide-transporting ATPase | H2O [cytosol] + ATP [cytosol] + Gly-Gln [extracellular] → ADP [cytosol] + Phosphate [cytosol] + H+ [cytosol] + Gly-Gln [cytosol] | several | 3.6.3.23, 3.A.1.5.- | (508451_._9_._peg_._1627 or 508451_._9_._peg_._2058) or (508451_._9_._peg_._1629 or 508451_._9_._peg_._2060) or (508451_._9_._peg_._1628 or 508451_._9_._peg_._2057) or (508451_._9_._peg_._1011 or 508451_._9_._peg_._1552 or 508451_._9_._peg_._1631 or 508451_._9_._peg_._2011 or 508451_._9_._peg_._2061 or 508451_._9_._peg_._2062) | -
riboflavin transport in via proton symport | H+ [extracellular] + Riboflavin [extracellular] ⇌ H+ [cytosol] + Riboflavin [cytosol] | several | - | 508451_._9_._peg_._1840 | -
D-alanine transport via proton symport | H+ [extracellular] + D-Alanine [extracellular] ⇌ H+ [cytosol] + D-Alanine [cytosol] | several | 2.A.3.1.- | (508451_._9_._peg_._1720 or 508451_._9_._peg_._864) or (508451_._9_._peg_._1720 or 508451_._9_._peg_._864) | -
Glycine betaine transport via ABC system | H2O [cytosol] + ATP [cytosol] + BET [extracellular] → ADP [cytosol] + Phosphate [cytosol] + H+ [cytosol] + BET [cytosol] | several | 3.A.1.12.- | (508451_._9_._peg_._1993 and 508451_._9_._peg_._1994 and 508451_._9_._peg_._1994) or 508451_._9_._peg_._1993 | -
Gly-Try ABC transporters | H2O [cytosol] + ATP [cytosol] + Gly-Tyr [extracellular] → ADP [cytosol] + Phosphate [cytosol] + H+ [cytosol] + Gly-Tyr [cytosol] | several | 3.A.1.5.- | (508451_._9_._peg_._1627 or 508451_._9_._peg_._2058) or (508451_._9_._peg_._1629 or 508451_._9_._peg_._2060) or (508451_._9_._peg_._1628 or 508451_._9_._peg_._2057) or (508451_._9_._peg_._1011 or 508451_._9_._peg_._1552 or 508451_._9_._peg_._1631 or 508451_._9_._peg_._2011 or 508451_._9_._peg_._2061 or 508451_._9_._peg_._2062) | -
ATP phosphohydrolase (ferric-ion-transporting) | H2O [cytosol] + ATP [cytosol] + fe3 [extracellular] → ADP [cytosol] + Phosphate [cytosol] + H+ [cytosol] + fe3 [cytosol] | several | 3.6.3.30, 7.2.2.e | - | -
Proton sodium antiport | H+ [cytosol] + Na+ [extracellular] ⇌ H+ [extracellular] + Na+ [cytosol] | several | - | 508451_._9_._peg_._482 or 508451_._9_._peg_._482 | -
manganese transport in via proton symport | Mn2+ [extracellular] + H+ [extracellular] → Mn2+ [cytosol] + H+ [cytosol] | several | 2.A.55.-.- | 508451_._9_._peg_._1927 or 508451_._9_._peg_._1928 or 508451_._9_._peg_._1929 | -
cobalt transport in/out via permease (no H+) | Co2+ [cytosol] ⇌ Co2+ [extracellular] | several | - | 508451_._9_._peg_._278 | -
arsenobetaine transport in via ABC system | H2O [cytosol] + ATP [cytosol] + ARSENOBETAINE [extracellular] → ADP [cytosol] + Phosphate [cytosol] + H+ [cytosol] + ARSENOBETAINE [cytosol] | several | - | 508451_._9_._peg_._1993 and 508451_._9_._peg_._1994 and 508451_._9_._peg_._1994 | -
L-methionine S-oxide transport via ABC system | H2O [cytosol] + ATP [cytosol] + L-Methionine S-oxide [extracellular] → ADP [cytosol] + Phosphate [cytosol] + H+ [cytosol] + L-Methionine S-oxide [cytosol] | several | - | 508451_._9_._peg_._609 and 508451_._9_._peg_._611 | -
chlorideion transport out via diffusion | Cl- [cytosol] ⇌ Cl- [extracellular] | several | - | 508451_._9_._peg_._1409 | -
Mercury (Hg+2) ABC transporter | H2O [cytosol] + ATP [cytosol] + Hg2+ [cytosol] → ADP [cytosol] + Phosphate [cytosol] + H+ [cytosol] + Hg2+ [extracellular] | several | - | 508451_._9_._peg_._432 | -
oligopeptide-transporting ATPase | H2O [cytosol] + ATP [cytosol] + Ala-Leu [extracellular] → ADP [cytosol] + Phosphate [cytosol] + H+ [cytosol] + Ala-Leu [cytosol] | several | 3.6.3.23, 3.A.1.5.- | (508451_._9_._peg_._1627 or 508451_._9_._peg_._2058) or (508451_._9_._peg_._1629 or 508451_._9_._peg_._2060) or (508451_._9_._peg_._1628 or 508451_._9_._peg_._2057) or (508451_._9_._peg_._1011 or 508451_._9_._peg_._1552 or 508451_._9_._peg_._1631 or 508451_._9_._peg_._2011 or 508451_._9_._peg_._2061 or 508451_._9_._peg_._2062) | -
oligopeptide-transporting ATPase | H2O [cytosol] + ATP [cytosol] + gly-asp-L [extracellular] → ADP [cytosol] + Phosphate [cytosol] + H+ [cytosol] + gly-asp-L [cytosol] | several | 3.6.3.23 | (508451_._9_._peg_._1627 or 508451_._9_._peg_._2058) or (508451_._9_._peg_._1629 or 508451_._9_._peg_._2060) or (508451_._9_._peg_._1628 or 508451_._9_._peg_._2057) or (508451_._9_._peg_._1011 or 508451_._9_._peg_._1552 or 508451_._9_._peg_._1631 or 508451_._9_._peg_._2011 or 508451_._9_._peg_._2061 or 508451_._9_._peg_._2062) | -
cytochrome oxidase bd (menaquinol-8: 2 protons) | 0.5 O2 [cytosol] + 2 H+ [cytosol] + Menaquinol 8 [cytosol] → H2O [cytosol] + 2 H+ [extracellular] + Menaquinone 8 [cytosol] | several | - | 508451_._9_._peg_._460 or 508451_._9_._peg_._459 | -
Hypoxanthine ion-coupled transport | H+ [extracellular] + HYXN [extracellular] ⇌ H+ [cytosol] + HYXN [cytosol] | several | - | 508451_._9_._peg_._444 or 508451_._9_._peg_._445 or 508451_._9_._peg_._447 | -
Crotono-betaine ABC transport | H2O [cytosol] + ATP [cytosol] + crotonobetaine [extracellular] → ADP [cytosol] + Phosphate [cytosol] + H+ [cytosol] + crotonobetaine [cytosol] | several | - | 508451_._9_._peg_._1993 and 508451_._9_._peg_._1994 and 508451_._9_._peg_._1994 | -
Dipeptide transport via ABC system (gly-pro-L) | H2O [cytosol] + ATP [cytosol] + gly-pro-L [extracellular] → ADP [cytosol] + Phosphate [cytosol] + H+ [cytosol] + gly-pro-L [cytosol] | several | 3.A.1.5.- | (508451_._9_._peg_._1627 or 508451_._9_._peg_._2058) or (508451_._9_._peg_._1629 or 508451_._9_._peg_._2060) or (508451_._9_._peg_._1628 or 508451_._9_._peg_._2057) or (508451_._9_._peg_._1011 or 508451_._9_._peg_._1552 or 508451_._9_._peg_._1631 or 508451_._9_._peg_._2011 or 508451_._9_._peg_._2061 or 508451_._9_._peg_._2062) | -
Gly-Leu ABC transporters | H2O [cytosol] + ATP [cytosol] + Gly-Leu [extracellular] → ADP [cytosol] + Phosphate [cytosol] + H+ [cytosol] + Gly-Leu [cytosol] | several | 3.A.1.5.- | (508451_._9_._peg_._1627 or 508451_._9_._peg_._2058) or (508451_._9_._peg_._1629 or 508451_._9_._peg_._2060) or (508451_._9_._peg_._1628 or 508451_._9_._peg_._2057) or (508451_._9_._peg_._1011 or 508451_._9_._peg_._1552 or 508451_._9_._peg_._1631 or 508451_._9_._peg_._2011 or 508451_._9_._peg_._2061 or 508451_._9_._peg_._2062) | -
O2 transport via diffusion | O2 [extracellular] ⇌ O2 [cytosol] | several | - | - | -
Dipeptide transport via ABC system (gly-glu) | H2O [cytosol] + ATP [cytosol] + gly-glu-L [extracellular] → ADP [cytosol] + Phosphate [cytosol] + H+ [cytosol] + gly-glu-L [cytosol] | several | - | (508451_._9_._peg_._1627 or 508451_._9_._peg_._2058) or (508451_._9_._peg_._1629 or 508451_._9_._peg_._2060) or (508451_._9_._peg_._1628 or 508451_._9_._peg_._2057) or (508451_._9_._peg_._1011 or 508451_._9_._peg_._1552 or 508451_._9_._peg_._1631 or 508451_._9_._peg_._2011 or 508451_._9_._peg_._2061 or 508451_._9_._peg_._2062) | -
oligopeptide-transporting ATPase | H2O [cytosol] + ATP [cytosol] + Ala-Gln [extracellular] → ADP [cytosol] + Phosphate [cytosol] + H+ [cytosol] + Ala-Gln [cytosol] | several | 3.6.3.23, 3.A.1.5.- | (508451_._9_._peg_._1627 or 508451_._9_._peg_._2058) or (508451_._9_._peg_._1629 or 508451_._9_._peg_._2060) or (508451_._9_._peg_._1628 or 508451_._9_._peg_._2057) or (508451_._9_._peg_._1011 or 508451_._9_._peg_._1552 or 508451_._9_._peg_._1631 or 508451_._9_._peg_._2011 or 508451_._9_._peg_._2061 or 508451_._9_._peg_._2062) | -
Uracil permease | H+ [extracellular] + Uracil [extracellular] ⇌ H+ [cytosol] + Uracil [cytosol] | several | 2.A.40.-.- | 508451_._9_._peg_._1426 | -
Dipeptide transport via ABC system (met-ala) | H2O [cytosol] + ATP [cytosol] + met-L-ala-L [extracellular] → ADP [cytosol] + Phosphate [cytosol] + H+ [cytosol] + met-L-ala-L [cytosol] | several | 3.A.1.5.- | (508451_._9_._peg_._1627 or 508451_._9_._peg_._2058) or (508451_._9_._peg_._1629 or 508451_._9_._peg_._2060) or (508451_._9_._peg_._1628 or 508451_._9_._peg_._2057) or (508451_._9_._peg_._1011 or 508451_._9_._peg_._1552 or 508451_._9_._peg_._1631 or 508451_._9_._peg_._2011 or 508451_._9_._peg_._2061 or 508451_._9_._peg_._2062) | -
Dipeptide transport via ABC system (gly-asn) | H2O [cytosol] + ATP [cytosol] + gly-asn-L [extracellular] → ADP [cytosol] + Phosphate [cytosol] + H+ [cytosol] + gly-asn-L [cytosol] | several | 3.A.1.5.- | (508451_._9_._peg_._1627 or 508451_._9_._peg_._2058) or (508451_._9_._peg_._1629 or 508451_._9_._peg_._2060) or (508451_._9_._peg_._1628 or 508451_._9_._peg_._2057) or (508451_._9_._peg_._1011 or 508451_._9_._peg_._1552 or 508451_._9_._peg_._1631 or 508451_._9_._peg_._2011 or 508451_._9_._peg_._2061 or 508451_._9_._peg_._2062) | -
Potassium uptake | K+ [extracellular] ⇌ K+ [cytosol] | several | 1.A.1.-.- | 508451_._9_._peg_._1078 | -
oligopeptide-transporting ATPase | H2O [cytosol] + ATP [cytosol] + Ala-His [extracellular] → ADP [cytosol] + Phosphate [cytosol] + H+ [cytosol] + Ala-His [cytosol] | several | 3.6.3.23, 3.A.1.5.- | (508451_._9_._peg_._1627 or 508451_._9_._peg_._2058) or (508451_._9_._peg_._1629 or 508451_._9_._peg_._2060) or (508451_._9_._peg_._1628 or 508451_._9_._peg_._2057) or (508451_._9_._peg_._1011 or 508451_._9_._peg_._1552 or 508451_._9_._peg_._1631 or 508451_._9_._peg_._2011 or 508451_._9_._peg_._2061 or 508451_._9_._peg_._2062) | -
thiamine transport via ABC system | H2O [cytosol] + ATP [cytosol] + Thiamin [extracellular] → ADP [cytosol] + Phosphate [cytosol] + H+ [cytosol] + Thiamin [cytosol] | several | 7.6.2.p | 508451_._9_._peg_._206 and 508451_._9_._peg_._207 | -
CO2 transporter via diffusion | CO2 [extracellular] ⇌ CO2 [cytosol] | several | - | - | -
L-valine transport in via proton symport | H+ [extracellular] + L-Valine [extracellular] → H+ [cytosol] + L-Valine [cytosol] | several | - | - | -
Heme transport via ABC system | H2O [cytosol] + ATP [cytosol] + Heme [extracellular] → ADP [cytosol] + Phosphate [cytosol] + Heme [cytosol] + H+ [cytosol] | several | - | - | -
spermidine transport via ABC system | H2O [cytosol] + ATP [cytosol] + Spermidine [extracellular] → ADP [cytosol] + Phosphate [cytosol] + H+ [cytosol] + Spermidine [cytosol] | several | 3.6.3.31 | - | -
Branched chain amino acid:H+ symporter (Isoleucine) | H+ [extracellular] + L-Isoleucine [extracellular] → H+ [cytosol] + L-Isoleucine [cytosol] | several | - | - | -
ADNt2r | H+ [extracellular] + Adenosine [extracellular] → H+ [cytosol] + Adenosine [cytosol] | several | - | - | -
NADP transporter | NADP [extracellular] → NADP [cytosol] | several | - | - | -
ARGt2 | L-Arginine [extracellular] + H+ [extracellular] → L-Arginine [cytosol] + H+ [cytosol] | several | - | - | -
NADH dehydrogenase (demethylmenaquinone-8 & 2.8 protons) | NAD [cytosol] + 2.8 H+ [extracellular] + 2-Demethylmenaquinol 8 [cytosol] → NADH [cytosol] + 3.8 H+ [cytosol] + 2-Demethylmenaquinone 8 [cytosol] | several | 1.6.5.3 | - | -
Dephospho-CoA transporter | 2 H+ [extracellular] + Dephospho-CoA [extracellular] → 2 H+ [cytosol] + Dephospho-CoA [cytosol] | several | - | - | -
sulfate transport in via proton symport | Sulfate [extracellular] + H+ [extracellular] → Sulfate [cytosol] + H+ [cytosol] | several | 2.A.53.-.- | - | -
CoA transporter | CoA [extracellular] → CoA [cytosol] | several | - | - | -
L-lysine reversible transport via proton symport | L-Lysine [extracellular] + H+ [extracellular] → L-Lysine [cytosol] + H+ [cytosol] | several | - | - | -
Menaquinone transport | Menaquinone 7 [extracellular] → Menaquinone 7 [cytosol] | several | - | - | -
Transport of putrescine, extracellular | H+ [extracellular] + Putrescine [extracellular] → H+ [cytosol] + Putrescine [cytosol] | several | - | - | -
calcium transport in/out via proton antiporter | Ca2+ [extracellular] + H+ [cytosol] → Ca2+ [cytosol] + H+ [extracellular] | several | 2.A.19.-.- | - | -
M-diaminopimelic acid ABC transport | H2O [cytosol] + ATP [cytosol] + meso-2,6-Diaminopimelate [extracellular] → ADP [cytosol] + Phosphate [cytosol] + H+ [cytosol] + meso-2,6-Diaminopimelate [cytosol] | several | 7.4.2.- | - | -
L-tryptophan transport in via proton symport | L-Tryptophan [extracellular] + H+ [extracellular] → L-Tryptophan [cytosol] + H+ [cytosol] | several | 2.A.3.1.- | - | -
Guanosine ion-coupled transport | H+ [extracellular] + Guanosine [extracellular] → H+ [cytosol] + Guanosine [cytosol] | several | - | - | -
Octadecanoate transport via proton symport | H+ [extracellular] + ocdca [extracellular] → H+ [cytosol] + ocdca [cytosol] | several | - | - | -
folate transport via proton simport | H+ [extracellular] + Folate [extracellular] → H+ [cytosol] + Folate [cytosol] | several | - | - | -
Copper transport via ABC system | H2O [cytosol] + ATP [cytosol] + Cu2+ [extracellular] → ADP [cytosol] + Phosphate [cytosol] + Cu2+ [cytosol] + H+ [cytosol] | several | - | 508451_._9_._peg_._432 | -
Copper-transporting ATPase | H2O [cytosol] + ATP [cytosol] + Cu2+ [cytosol] → ADP [cytosol] + Phosphate [cytosol] + Cu2+ [extracellular] + H+ [cytosol] | several | 3.6.3.-, 3.6.3.4, 3.A.3.-.- | 508451_._9_._peg_._432 | -
Mg2+-importing ATPase | H2O [cytosol] + ATP [cytosol] + Mg [extracellular] → ADP [cytosol] + Phosphate [cytosol] + H+ [cytosol] + Mg [cytosol] | several | 3.6.3.2, 7.2.2.m | - | -
magnesium transport in/out via permease (no H+) | Mg [cytosol] ⇌ Mg [extracellular] | several | 1.A.35.-.- | 508451_._9_._peg_._278 | -